Cardiolipin Biosynthesis CL(i-16:0/a-17:0/19:0/i-22:0) (PW375008)

Organism: Homo sapiens
Category: Metabolic

Reactions among these elements
1. Dihydroxyacetone phosphate + NADH => Glycerol 3-phosphate + NAD; enzyme: Glycerol-3-phosphate dehydrogenase [NAD(+)], cytoplasmic (GPD1)

Proteins
Glycerol-3-phosphate dehydrogenase [NAD(+)], cytoplasmic (GPD1, P21695); 1-Acyl-sn-glycerol-3-phosphate acyltransferase epsilon (AGPAT5, Q9NUQ2); Phosphatidate cytidylyltransferase 2 (CDS2, O95674); CDP-diacylglycerol--glycerol-3-phosphate 3-phosphatidyltransferase, mitochondrial (PGS1, Q32NB8); Phosphatidylglycerophosphatase and protein-tyrosine phosphatase 1 (PTPMT1, Q8WUK0); Cardiolipin synthase (CRLS1, Q9UJA2); Glycerol-3-phosphate acyltransferase

Genes in the diagram
GPAM

Metabolites
Anteisoheptadecanoyl-CoA; CDP-DG(i-16:0/a-17:0); Coenzyme A; Cytidine monophosphate; Cytidine triphosphate; Dihydroxyacetone phosphate; Glycerol 3-phosphate; Hydrogen Ion; Isohexadecanoyl-CoA; NAD; NADH; PG(16:0/16:0); Phosphate; Pyrophosphate; Water

Description
Cardiolipin (CL) is an important component of the inner mitochondrial membrane where it constitutes about 20% of the total lipid composition. It is essential for the optimal function of numerous enzymes that are involved in mitochondrial energy metabolism (Wikipedia). Cardiolipin biosynthesis occurs mainly in the mitochondria, but there also exists an alternative synthesis route for CDP-diacylglycerol that takes place in the endoplasmic reticulum. This second route may supplement this pathway. All membrane-localized enzymes are coloured dark green in the image. First, dihydroxyacetone phosphate (or glycerone phosphate) from glycolysis is used by the cytosolic enzyme glycerol-3-phosphate dehydrogenase [NAD(+)] to synthesize sn-glycerol 3-phosphate. Second, the mitochondrial outer membrane enzyme glycerol-3-phosphate acyltransferase esterifies an acyl-group to the sn-1 position of sn-glycerol 3-phosphate to form 1-acyl-sn-glycerol 3-phosphate (lysophosphatidic acid or LPA). Third, the enzyme 1-acyl-sn-glycerol-3-phosphate acyltransferase converts LPA into phosphatidic acid (PA or 1,2-diacyl-sn-glycerol 3-phosphate) by esterifying an acyl-group to the sn-2 position of the glycerol backbone. PA is then transferred to the inner mitochondrial membrane to continue cardiolipin synthesis. Fourth, magnesium-dependent phosphatidate cytidylyltransferase catalyzes the conversion of PA into CDP-diacylglycerol. Fifth, CDP-diacylglycerol--glycerol-3-phosphate 3-phosphatidyltransferase synthesizes phosphatidylglycerophosphate (PGP). Sixth, phosphatidylglycerophosphatase and protein-tyrosine phosphatase dephosphorylates PGP to form phosphatidylglycerol (PG). Last, cardiolipin synthase catalyzes the synthesis of cardiolipin by transferring a phosphatidyl group from a second CDP-diacylglycerol to PG. It requires a divalent metal cation cofactor.

References
PMID 16678169, PMID 21173190, PMID 22409430, PMID 18238778, PMID 16460752